Purine metabolism in Mycobacterium sp. (strain KMS)
Subsystem of Path2Models BMID000000141926, a genome-scale metabolic model of Mycobacterium sp. (strain KMS). It holds 89 reactions and 162 genes.
The model assigns no subsystems; reactions are grouped by the KEGG pathway of their KEGG reaction, so a group may be only a fragment of its pathway. Arrows are two-way because the pipeline did not curate directions.

1. ATP:pyruvate 2-O-phosphotransferase (MNXR4545_i), EC 2.7.1.40
   pyruvate + ATP ⇌ H(+) + ADP + phosphoenolpyruvate  (intracellular)
   Genes: Mkms_0392 or Mkms_3101 or Mkms_3625 or Mkms_3469 or MetaCyc_GH4X_395_MONOMER or MetaCyc_GH4X_3124_MONOMER
   KEGG R00200

2. GTP:pyruvate 2-O-phosphotransferase (MNXR59149_i), EC 2.7.1.40
   H(+) + pyruvate + GTP ⇌ H(+) + GDP(2-) + phosphoenolpyruvate  (intracellular)
   Genes: Mkms_0392 or Mkms_3101 or Mkms_3625
   KEGG R00430

3. 2'-Deoxyguanosine 5'-diphosphate:oxidized-thioredoxin 2'-oxidoreductase (MNXR55888_i), EC 1.17.4.1
   thioredoxin + GDP(2-) ⇌ thioredoxin disulfide + H2O + dGDP  (intracellular)
   Genes: Mkms_1102 or Mkms_1864 or Mkms_1875 or Mkms_4280 or MetaCyc_GH4X_1110_MONOMER
   KEGG R02019

4. ATP:dGMP phosphotransferase (MNXR55214_i), EC 2.7.4.12, 2.7.4.8
   dGDP + ADP ⇌ ATP + dGMP(2-)  (intracellular)
   Genes: Mkms_2417
   KEGG R02090

5. 2'-Deoxyguanosine 5'-triphosphate diphosphohydrolase (MNXR3894_i), EC 3.5.4.25, 3.6.1.-, 3.6.1.19, 3.6.1.23, 3.6.1.55, 3.6.1.56
   H2O + dGTP(3-) ⇌ H(+) + diphosphate(3-) + dGMP(2-)  (intracellular)
   Genes: Mkms_3917 or Mkms_4330
   KEGG R01855

6. 5-phosphoribosylamine:diphosphate phospho-alpha-D-ribosyltransferase (glutamate-amidating) (MNXR55597_i), EC 2.4.2.14
   H2O + L-glutamine zwitterion + 5-phosphoribosyl diphosphate ⇌ diphosphate(3-) + 5-phosphonato-D-ribosylaminium(1-) + L-glutamate  (intracellular)
   Genes: Mkms_4628 or MetaCyc_GH4X_4675_MONOMER
   KEGG R01072

7. Xanthosine-5'-phosphate:L-glutamine amido-ligase (AMP-forming) (MNXR32727_i), EC 6.3.4.1, 6.3.5.2
   H2O + 5'-xanthylate(2-) + ATP + L-glutamine zwitterion ⇌ 2 H(+) + diphosphate(3-) + GMP(3-) + AMP + L-glutamate  (intracellular)
   Genes: Mkms_1190 or MetaCyc_GH4X_2314_MONOMER or MetaCyc_GH4X_3331_MONOMER or MetaCyc_GH4X_5041_MONOMER or MetaCyc_GH4X_1198_MONOMER
   KEGG R01231

8. 5'-Phosphoribosylformylglycinamide:L-glutamine amido-ligase (ADP-forming) (MNXR55855_i), EC 6.3.5.3
   H2O + ATP + L-glutamine zwitterion + N(2)-formyl-N(1)-(5-phospho-D-ribosyl)glycinamide(2-) ⇌ H(+) + 2-(Formamido)-N1-(5-prime-phosphoribosyl)acetamidine + ADP + L-glutamate + phosphate  (intracellular)
   Genes: Mkms_4633 or Mkms_4640 or Mkms_4641 or MetaCyc_GH4X_4680_MONOMER or MetaCyc_GH4X_4687_MONOMER or MetaCyc_GH4X_4688_MONOMER
   KEGG R04463

9. 2-(Formamido)-N1-(5-phosphoribosyl)acetamidine cyclo-ligase (ADP-forming) (MNXR55853_i), EC 6.3.3.1
   H(+) + ATP + 2-(Formamido)-N1-(5-prime-phosphoribosyl)acetamidine ⇌ H(+) + 5-amino-1-(5-phosphonato-D-ribosyl)imidazol-3-ium + ADP + phosphate  (intracellular)
   Genes: Mkms_4625 or MetaCyc_GH4X_4672_MONOMER
   KEGG R04208

10. 5-amino-1-(5-phospho-D-ribosyl)imidazole:carbon-dioxide ligase (ADP-forming) (MNXR590_i), EC 6.3.4.18
   2 H(+) + 5-carboxylatoamino-1-(5-O-phosphonato-D-ribosyl)imidazole(3-) + ADP + phosphate ⇌ ATP + 5-amino-1-(5-phosphonato-D-ribosyl)imidazol-3-ium + bicarbonate  (intracellular)
   Genes: Mkms_1315 or MetaCyc_GH4X_1323_MONOMER
   KEGG R07404

11. 1-(5-phospho-D-ribosyl)-5-amino-4-imidazolecarboxylate carboxy-lyase (MNXR592_i), EC 4.1.1.21
   2 H(+) + 5-amino-1-(5-phosphonato-D-ribosyl)imidazole-4-carboxylate ⇌ CO(2) + 5-amino-1-(5-phosphonato-D-ribosyl)imidazol-3-ium  (intracellular)
   Genes: MetaCyc_GH4X_1323_MONOMER or MetaCyc_GH4X_1324_MONOMER
   KEGG R04209

12. Urea amidohydrolase (MNXR5297_i), EC 3.5.1.5
   2 H(+) + urea + H2O ⇌ CO(2) + 2 NH4(+)  (intracellular)
   Genes: Mkms_2849 or Mkms_2850 or Mkms_2851 or MetaCyc_GH4X_2866_MONOMER or MetaCyc_GH4X_2867_MONOMER or MetaCyc_GH4X_2868_MONOMER
   KEGG R00131

13. 2-oxo-4-hydroxy-4-carboxy-5-ureidoimidazoline decarboxylase (MNXR60197_i), EC 4.1.1.-, 4.1.1.n1
   H(+) + 5-hydroxy-2-oxo-4-ureido-2,5-dihydro-1H-imidazole-5-carboxylate ⇌ CO(2) + Allantoin  (intracellular)
   Genes: MetaCyc_GH4X_4914_MONOMER
   KEGG R06604, R06605

14. Allantoin amidohydrolase (MNXR55024_i), EC 3.5.2.5
   H2O + Allantoin ⇌ H(+) + allantoate  (intracellular)
   Genes: MetaCyc_GH4X_2428_MONOMER
   KEGG R02424, R02425

15. Allantoate amidinohydrolase (MNXR665_i), EC 3.5.3.4
   H2O + allantoate ⇌ urea + (-)-ureidoglycolate  (intracellular)
   Genes: Mkms_4867 or MetaCyc_GH4X_4915_MONOMER
   KEGG R02422

16. ATP:carbamate phosphotransferase (MNXR1064_i), EC 2.7.2.2
   2 H(+) + carbamoyl phosphate(2-) + ADP ⇌ CO(2) + NH4(+) + ATP  (intracellular)
   KEGG R00150

17. Deoxyadenosine aminohydrolase (MNXR1403_i), EC 3.5.4.17, 3.5.4.4
   H(+) + H2O + 2'-deoxyadenosine ⇌ NH4(+) + 2'-deoxyinosine  (intracellular)
   Genes: Mkms_1250 or MetaCyc_GH4X_1258_MONOMER
   KEGG R02556

18. Deoxyinosine:orthophosphate ribosyltransferase (MNXR4527_i), EC 2.4.2.1, 2.4.2.4
   hypoxanthine + 2-deoxy-alpha-D-ribose 1-phosphate(2-) ⇌ phosphate + 2'-deoxyinosine  (intracellular)
   Genes: Mkms_1261 or MetaCyc_GH4X_1269_MONOMER
   KEGG R02748

19. Adenosine aminohydrolase (MNXR466_i), EC 3.5.4.4
   H(+) + H2O + adenosine ⇌ NH4(+) + inosine  (intracellular)
   Genes: Mkms_1250 or MetaCyc_GH4X_1258_MONOMER
   KEGG R01560

20. inosine:phosphate alpha-D-ribosyltransferase (MNXR4526_i), EC 2.4.2.1, 2.4.2.15, 2.4.2.44
   hypoxanthine + alpha-D-ribose 1-phosphate(2-) ⇌ inosine + phosphate  (intracellular)
   Genes: Mkms_1261 or MetaCyc_GH4X_1269_MONOMER
   KEGG R01863

21. Xanthosine-5'-phosphate:ammonia ligase (AMP-forming) (MNXR2788_i), EC 6.3.4.1, 6.3.5.2
   2 H(+) + diphosphate(3-) + GMP(3-) + AMP ⇌ NH4(+) + 5'-xanthylate(2-) + ATP  (intracellular)
   Genes: Mkms_1190 or MetaCyc_GH4X_1198_MONOMER
   KEGG R01230

22. Guanine aminohydrolase (MNXR2844_i), EC 3.5.4.3
   H(+) + H2O + guanine ⇌ NH4(+) + 9H-xanthine  (intracellular)
   KEGG R01676

23. Xanthosine:orthophosphate ribosyltransferase (MNXR4528_i), EC 2.4.2.-, 2.4.2.1
   9H-xanthine + alpha-D-ribose 1-phosphate(2-) ⇌ xanthosine + phosphate  (intracellular)
   Genes: Mkms_1261 or MetaCyc_GH4X_1269_MONOMER
   KEGG R02297

24. Xanthosine 5'-phosphate phosphohydrolase (MNXR3872_i), EC 3.1.3.5
   H2O + 5'-xanthylate(2-) ⇌ xanthosine + phosphate  (intracellular)
   KEGG R02719

25. XMP:pyrophosphate phosphoribosyltransferase (MNXR56050_i), EC 2.4.2.22, 2.4.2.8
   9H-xanthine + 5-phosphoribosyl diphosphate ⇌ diphosphate(3-) + 5'-xanthylate(2-)  (intracellular)
   Genes: Mkms_4861
   KEGG R02142

26. ATP diphosphate-lyase (cyclizing; 3',5'-cyclic-AMP-forming) (MNXR485_i), EC 4.6.1.1
   ATP ⇌ diphosphate(3-) + 3',5'-cyclic AMP(1-)  (intracellular)
   Genes: Mkms_3084 or Mkms_3942 or Mkms_4023 or Mkms_4881 or MetaCyc_GH4X_5732_MONOMER or MetaCyc_GH4X_5745_MONOMER or MetaCyc_GH4X_5794_MONOMER or MetaCyc_GH4X_815_MONOMER or MetaCyc_GH4X_1261_MONOMER or MetaCyc_GH4X_1262_MONOMER or MetaCyc_GH4X_1575_MONOMER or MetaCyc_GH4X_2378_MONOMER or MetaCyc_GH4X_3040_MONOMER or MetaCyc_GH4X_3977_MONOMER or MetaCyc_GH4X_4062_MONOMER or MetaCyc_GH4X_4207_MONOMER or MetaCyc_GH4X_4930_MONOMER or MetaCyc_GH4X_3107_MONOMER
   KEGG R00089

27. ATP:polynucleotide adenylyltransferase (MNXR59150_i), EC 2.7.7.19, 2.7.7.48, 2.7.7.6
   ATP + A 3'-phosphopolynucleotide ⇌ diphosphate(3-) + A 3'-phosphopolynucleotide  (intracellular)
   Genes: Mkms_0987 or Mkms_0988 or Mkms_1130 or Mkms_2418
   KEGG R00435

28. polyribonucleotide:phosphate adenylyltransferase (MNXR59152_i), EC 2.7.7.8
   A 3'-phosphopolynucleotide + phosphate ⇌ A 3'-phosphopolynucleotide + ADP  (intracellular)
   Genes: Mkms_2146
   KEGG R00437

29. polyribonucleotide:phosphate guanylyltransferase (MNXR59154_i), EC 2.7.7.8
   A 3'-phosphopolynucleotide + phosphate ⇌ GDP(2-) + A 3'-phosphopolynucleotide  (intracellular)
   Genes: Mkms_2146
   KEGG R00439

30. GTP:RNA guanylyltransferase (DNA-directed) (MNXR59156_i), EC 2.7.7.48, 2.7.7.6
   A 3'-phosphopolynucleotide + GTP ⇌ diphosphate(3-) + A 3'-phosphopolynucleotide  (intracellular)
   Genes: Mkms_0987 or Mkms_0988 or Mkms_1130 or Mkms_2418
   KEGG R00441

31. Deoxyadenosine 5'-triphosphate:DNA deoxynucleotidyltransferase (DNA-directed) (MNXR14582_i), EC 2.7.7.7
   diphosphate(3-) + DNA ⇌ dATP + DNA  (intracellular)
   Genes: Mkms_0010 or Mkms_3057 or Mkms_3147 or Mkms_3351 or Mkms_3583 or Mkms_4880 or Mkms_4989 or Mkms_4998 or Mkms_5882
   KEGG R00375

32. ATP:dADP phosphotransferase (MNXR55765_i), EC 2.7.4.6
   ATP + dADP ⇌ dATP + ADP  (intracellular)
   Genes: Mkms_3625 or Mkms_0392 or Mkms_3101 or MetaCyc_GH4X_3654_MONOMER
   KEGG R01137

33. dATP:pyruvate 2-O-phosphotransferase (MNXR59224_i), EC 2.7.1.40
   pyruvate + dATP ⇌ H(+) + dADP + phosphoenolpyruvate  (intracellular)
   Genes: Mkms_0392 or Mkms_3101 or Mkms_3625
   KEGG R01138

34. 2'-Deoxyadenosine 5'-diphosphate:oxidized-thioredoxin 2'-oxidoreductase (MNXR55886_i), EC 1.17.4.1
   thioredoxin + ADP ⇌ thioredoxin disulfide + H2O + dADP  (intracellular)
   Genes: Mkms_1102 or Mkms_1864 or Mkms_1875 or Mkms_4280 or MetaCyc_GH4X_1110_MONOMER or MetaCyc_GH4X_1873_MONOMER or MetaCyc_GH4X_1875_MONOMER or MetaCyc_GH4X_1886_MONOMER or MetaCyc_GH4X_4319_MONOMER or MetaCyc_GH4X_5592_MONOMER
   KEGG R02017

35. ATP:dAMP phosphotransferase (MNXR55198_i), EC 2.7.4.11, 2.7.4.3
   dADP + ADP ⇌ ATP + dAMP  (intracellular)
   Genes: Mkms_1063
   KEGG R01547

36. dGTP:pyruvate 2-O-phosphotransferase (MNXR59293_i), EC 2.7.1.40
   pyruvate + dGTP(3-) ⇌ H(+) + dGDP + phosphoenolpyruvate  (intracellular)
   Genes: Mkms_0392 or Mkms_3101 or Mkms_3625
   KEGG R01858

37. ATP:dGDP phosphotransferase (MNXR55762_i), EC 2.7.4.6
   H(+) + ATP + dGDP ⇌ dGTP(3-) + ADP  (intracellular)
   Genes: Mkms_3625 or Mkms_0392 or Mkms_3101 or MetaCyc_GH4X_3654_MONOMER
   KEGG R01857

38. Deoxyguanosine 5'-triphosphate:DNA deoxynucleotidyltransferase (DNA-directed) (MNXR14583_i), EC 2.7.7.7
   diphosphate(3-) + DNA ⇌ dGTP(3-) + DNA  (intracellular)
   Genes: Mkms_0010 or Mkms_3057 or Mkms_3147 or Mkms_3351 or Mkms_3583 or Mkms_4880 or Mkms_4989 or Mkms_4998 or Mkms_5882
   KEGG R00376

39. dGTP triphosphohydrolase (MNXR3905_i), EC 3.1.5.1
   H2O + dGTP(3-) ⇌ H(+) + triphosphate(4-) + 2'-deoxyguanosine  (intracellular)
   Genes: Mkms_3506
   KEGG R01856

40. Deoxyguanosine:orthophosphate ribosyltransferase (MNXR4525_i), EC 2.4.2.1, 2.4.2.4
   guanine + 2-deoxy-alpha-D-ribose 1-phosphate(2-) ⇌ 2'-deoxyguanosine + phosphate  (intracellular)
   Genes: Mkms_1261 or MetaCyc_GH4X_1269_MONOMER
   KEGG R01969

41. AMP:diphosphate phospho-D-ribosyltransferase (MNXR54984_i), EC 2.4.2.7, 2.4.2.8
   adenine + 5-phosphoribosyl diphosphate ⇌ diphosphate(3-) + AMP  (intracellular)
   Genes: Mkms_2326 or MetaCyc_GH4X_2343_MONOMER
   KEGG R00190

42. IMP:diphosphate phospho-D-ribosyltransferase (MNXR55640_i), EC 2.4.2.8
   hypoxanthine + 5-phosphoribosyl diphosphate ⇌ diphosphate(3-) + IMP(2-)  (intracellular)
   Genes: Mkms_4861 or MetaCyc_GH4X_4909_MONOMER
   KEGG R01132

43. IMP:L-aspartate ligase (GDP-forming) (MNXR54990_i), EC 6.3.4.4
   H(+) + IMP(2-) + L-aspartate(1-) + GTP ⇌ 2 H(+) + GDP(2-) + N(6)-(1,2-dicarboxylatoethyl)-AMP(4-) + phosphate  (intracellular)
   Genes: Mkms_0526 or MetaCyc_GH4X_530_MONOMER
   KEGG R01135

44. N6-(1,2-dicarboxyethyl)AMP AMP-lyase (fumarate-forming) (MNXR514_i), EC 4.3.2.2
   AMP + fumarate(2-) ⇌ N(6)-(1,2-dicarboxylatoethyl)-AMP(4-)  (intracellular)
   Genes: Mkms_4654 or MetaCyc_GH4X_4701_MONOMER
   KEGG R01083

45. ATP:GMP phosphotransferase (MNXR55568_i), EC 2.7.4.8
   H(+) + GMP(3-) + ATP ⇌ GDP(2-) + ADP  (intracellular)
   Genes: Mkms_2417 or MetaCyc_GH4X_2434_MONOMER
   KEGG R00332

46. ATP:GDP phosphotransferase (MNXR55757_i), EC 2.7.4.6, 2.7.4.8
   H(+) + GTP + ADP ⇌ ATP + GDP(2-)  (intracellular)
   Genes: Mkms_3625 or Mkms_0392 or Mkms_3101
   KEGG R00330

47. GTP phosphohydrolase (MNXR55786_i), EC 3.6.1.15, 3.6.1.3, 3.6.1.5, 3.6.5.-, 3.6.5.1, 3.6.5.2, 3.6.5.3, 3.6.5.4, 3.6.5.5, 3.6.5.6, 3.6.5.n1
   H(+) + H2O + GTP ⇌ H(+) + GDP(2-) + phosphate  (intracellular)
   Genes: MetaCyc_GH4X_1013_MONOMER or MetaCyc_GH4X_1387_MONOMER or MetaCyc_GH4X_3650_MONOMER or MetaCyc_GH4X_1414_MONOMER or MetaCyc_GH4X_3430_MONOMER
   KEGG R00335

48. guanosine-3',5'-bis(diphosphate) 3'-diphosphohydrolase (MNXR55843_i), EC 3.1.7.2
   H(+) + guanosine 3',5'-bis(diphosphate) + H2O ⇌ diphosphate(3-) + GDP(2-)  (intracellular)
   Genes: MetaCyc_GH4X_2344_MONOMER
   KEGG R00336

49. GMP:diphosphate 5-phospho-alpha-D-ribosyltransferase (MNXR55611_i), EC 2.4.2.22, 2.4.2.7, 2.4.2.8
   guanine + 5-phosphoribosyl diphosphate ⇌ diphosphate(3-) + GMP(3-)  (intracellular)
   Genes: Mkms_4861 or Mkms_2326 or MetaCyc_GH4X_4909_MONOMER
   KEGG R01229

50. GTP diphosphohydrolase (diphosphate-forming) (MNXR3897_i), EC 3.5.4.25, 3.6.1.19, 3.6.1.55, 3.6.1.8, 3.6.1.9
   H2O + GTP ⇌ H(+) + diphosphate(3-) + GMP(3-)  (intracellular)
   Genes: Mkms_3917 or Mkms_4330
   KEGG R00426

51. Guanosine 5'-monophosphate phosphohydrolase (MNXR3882_i), EC 3.1.3.1, 3.1.3.2, 3.1.3.25, 3.1.3.31, 3.1.3.5, 3.1.3.6, 3.6.1.11
   guanosine + phosphate ⇌ GMP(3-) + H2O  (intracellular)
   Genes: MetaCyc_GH4X_2034_MONOMER
   KEGG R01227

52. ATP:sulfate adenylyltransferase (MNXR4764_i), EC 2.7.7.4
   H(+) + ATP + sulfate ⇌ diphosphate(3-) + adenosine 5'-phosphosulfate  (intracellular)
   Genes: Mkms_0396 or Mkms_0397 or Mkms_3992 or Mkms_3993 or MetaCyc_GH4X_399_MONOMER or MetaCyc_GH4X_400_MONOMER or MetaCyc_GH4X_4031_MONOMER or MetaCyc_GH4X_4032_MONOMER
   KEGG R00529

53. ATP:adenylylsulfate 3'-phosphotransferase (MNXR513_i), EC 2.7.1.25
   H(+) + 3'-phosphoadenosine-5'-phosphosulfate + ADP ⇌ adenosine 5'-phosphosulfate + ATP  (intracellular)
   Genes: Mkms_0396 or Mkms_3992 or Mkms_3216 or Mkms_3991 or MetaCyc_GH4X_399_MONOMER
   KEGG R00509

54. Inosine 5'-triphosphate pyrophosphohydrolase (MNXR3904_i), EC 3.6.1.-, 3.6.1.19, 3.6.1.8
   H2O + ITP(3-) ⇌ H(+) + diphosphate(3-) + IMP(2-)  (intracellular)
   Genes: Mkms_3917 or Mkms_4330
   KEGG R00720

55. IMP:NAD+ oxidoreductase (MNXR3100_i), EC 1.1.1.205
   H(+) + NADH(2-) + 5'-xanthylate(2-) ⇌ IMP(2-) + H2O + NAD(+)  (intracellular)
   Genes: Mkms_1184 or Mkms_1185 or Mkms_2857 or MetaCyc_GH4X_1192_MONOMER or MetaCyc_GH4X_1193_MONOMER or MetaCyc_GH4X_2874_MONOMER
   KEGG R01130

56. IMP 1,2-hydrolase (decyclizing) (MNXR3099_i), EC 2.1.2.3, 3.5.4.10
   IMP(2-) + H2O ⇌ 5-formamido-1-(5-phospho-D-ribosyl)imidazole-4-carboxamide(2-)  (intracellular)
   Genes: Mkms_4405 or MetaCyc_GH4X_4447_MONOMER
   KEGG R01127

57. 10-Formyltetrahydrofolate:5'-phosphoribosyl-5-amino-4-imidazolecarboxamide formyltransferase (MNXR588_i), EC 2.1.2.3
   10-formyltetrahydrofolate(2-) + 5-amino-1-(5-phospho-D-ribosyl)imidazole-4-carboxamide(2-) ⇌ 5-formamido-1-(5-phospho-D-ribosyl)imidazole-4-carboxamide(2-) + (6S)-5,6,7,8-tetrahydrofolate  (intracellular)
   Genes: Mkms_4405 or Mkms_0535 or Mkms_4406 or MetaCyc_GH4X_4447_MONOMER
   KEGG R04560

58. 5-formaminoimidazole-4-carboxamide-1-beta-D-ribofuranosyl 5'-monophosphate synthetase (MNXR589_i), EC 6.3.4.-
   ATP + 5-amino-1-(5-phospho-D-ribosyl)imidazole-4-carboxamide(2-) + formate ⇌ 5-formamido-1-(5-phospho-D-ribosyl)imidazole-4-carboxamide(2-) + ADP + phosphate  (intracellular)
   Genes: Mkms_4405
   KEGG R06975

59. 10-Formyltetrahydrofolate:5'-phosphoribosylglycinamide formyltransferase (MNXR2551_i), EC 2.1.2.2
   H(+) + N(2)-formyl-N(1)-(5-phospho-D-ribosyl)glycinamide(2-) + (6S)-5,6,7,8-tetrahydrofolate ⇌ 10-formyltetrahydrofolate(2-) + N(1)-(5-phospho-D-ribosyl)glycinamide(1-)  (intracellular)
   Genes: Mkms_0535 or Mkms_4406 or Mkms_4405 or MetaCyc_GH4X_1937_MONOMER or MetaCyc_GH4X_4448_MONOMER
   KEGG R04325

60. 5-Phospho-D-ribosylamine:glycine ligase (ADP-forming) (MNXR4421_i), EC 6.3.4.13
   H(+) + N(1)-(5-phospho-D-ribosyl)glycinamide(1-) + ADP + phosphate ⇌ glycine + ATP + 5-phosphonato-D-ribosylaminium(1-)  (intracellular)
   Genes: Mkms_4659 or MetaCyc_GH4X_4706_MONOMER
   KEGG R04144

61. 5'-Inosinate phosphoribohydrolase (MNXR56494_i), EC 3.2.2.12
   hypoxanthine + D-ribose 5-phosphate ⇌ IMP(2-) + H2O  (intracellular)
   Genes: Mkms_4861
   KEGG R01128

62. hypoxanthine:NAD+ oxidoreductase (MNXR3054_i), EC 1.1.1.204, 1.17.1.4
   H2O + hypoxanthine + NAD(+) ⇌ H(+) + NADH(2-) + 9H-xanthine  (intracellular)
   Genes: Mkms_0447 or Mkms_0448 or Mkms_0449 or MetaCyc_GH4X_451_MONOMER or MetaCyc_GH4X_4736_MONOMER
   KEGG R01768

63. xanthine:NAD+ oxidoreductase (MNXR5348_i), EC 1.1.1.204, 1.17.1.4
   H(+) + NADH(2-) + 7,9-dihydro-1H-purine-2,6,8(3H)-trione ⇌ 9H-xanthine + H2O + NAD(+)  (intracellular)
   Genes: Mkms_0447 or Mkms_0448 or Mkms_0449
   KEGG R02103

64. Hypoxanthine:oxygen oxidoreductase (MNXR5351_i), EC 1.17.1.4, 1.17.3.2, 1.2.3.11
   H2O + hypoxanthine + dioxygen ⇌ 9H-xanthine + hydrogen peroxide  (intracellular)
   Genes: Mkms_0447 or Mkms_0448 or Mkms_0449
   KEGG R01769

65. Xanthine:oxygen oxidoreductase (MNXR5352_i), EC 1.17.3.2
   hydrogen peroxide + 7,9-dihydro-1H-purine-2,6,8(3H)-trione ⇌ 9H-xanthine + H2O + dioxygen  (intracellular)
   Genes: Mkms_0447 or Mkms_0448 or Mkms_0449
   KEGG R02107

66. XTP pyrophosphohydrolase (MNXR3896_i), EC 3.6.1.-, 3.6.1.19
   H(+) + diphosphate(3-) + 5'-xanthylate(2-) ⇌ XTP(3-) + H2O  (intracellular)
   Genes: Mkms_3917 or Mkms_4330
   KEGG R02720

67. 2'-Deoxyinosine-5'-triphosphate pyrophosphohydrolase (MNXR55792_i), EC 3.6.1.-, 3.6.1.19
   dITP + H2O ⇌ H(+) + diphosphate(3-) + dIMP  (intracellular)
   Genes: Mkms_3917 or Mkms_4330
   KEGG R03531

68. GTP diphosphate-lyase (cyclizing; 3',5'-cyclic-GMP-forming) (MNXR2843_i), EC 4.6.1.1, 4.6.1.2
   diphosphate(3-) + 3',5'-cyclic GMP(1-) ⇌ GTP  (intracellular)
   Genes: Mkms_3084 or Mkms_3942 or Mkms_4023 or Mkms_4881 or MetaCyc_GH4X_5732_MONOMER or MetaCyc_GH4X_5745_MONOMER or MetaCyc_GH4X_5794_MONOMER or MetaCyc_GH4X_815_MONOMER or MetaCyc_GH4X_1261_MONOMER or MetaCyc_GH4X_1262_MONOMER or MetaCyc_GH4X_1263_MONOMER or MetaCyc_GH4X_1575_MONOMER or MetaCyc_GH4X_2378_MONOMER or MetaCyc_GH4X_3040_MONOMER or MetaCyc_GH4X_3977_MONOMER or MetaCyc_GH4X_4062_MONOMER or MetaCyc_GH4X_4207_MONOMER or MetaCyc_GH4X_4930_MONOMER
   KEGG R00434

69. 1-(5'-Phosphoribosyl)-5-amino-4-imidazolecarboxamide:pyrophosphate phosphoribosyltransferase (MNXR54985_i), EC 2.4.2.7
   5-phosphoribosyl diphosphate + 5-amino-4-imidazolecarboxyamide ⇌ diphosphate(3-) + 5-amino-1-(5-phospho-D-ribosyl)imidazole-4-carboxamide(2-)  (intracellular)
   Genes: Mkms_2326
   KEGG R04378

70. 1-(5'-Phosphoribosyl)-5-amino-4-(N-succinocarboxamide)-imidazole AMP-lyase (MNXR515_i), EC 4.3.2.2
   (2S)-2-[5-amino-1-(5-O-phosphonato-beta-D-ribosyl)imidazole-4-carboxamido]succinate ⇌ 5-amino-1-(5-phospho-D-ribosyl)imidazole-4-carboxamide(2-) + fumarate(2-)  (intracellular)
   Genes: Mkms_4654 or MetaCyc_GH4X_4701_MONOMER
   KEGG R04559

71. ATP:D-ribose-5-phosphate diphosphotransferase (MNXR55861_i), EC 2.7.6.1
   H(+) + AMP + 5-phosphoribosyl diphosphate ⇌ ATP + D-ribose 5-phosphate  (intracellular)
   Genes: Mkms_4335 or MetaCyc_GH4X_4376_MONOMER
   KEGG R01049

72. D-Ribose 1,5-phosphomutase (MNXR55844_i), EC 5.4.2.2, 5.4.2.7
   alpha-D-ribose 1-phosphate(2-) ⇌ D-ribose 5-phosphate  (intracellular)
   Genes: Mkms_1775
   KEGG R01057

73. ADP-ribose ribophosphohydrolase (MNXR54983_i), EC 3.6.1.-, 3.6.1.13, 3.6.1.21, 3.6.1.53
   H2O + ADP-D-ribose ⇌ 2 H(+) + AMP + D-ribose 5-phosphate  (intracellular)
   Genes: Mkms_2987
   KEGG R01054

74. 1-(5-Phosphoribosyl)-5-amino-4-carboxyimidazole:L-aspartate ligase (ADP-forming) (MNXR4425_i), EC 6.3.2.6
   H(+) + (2S)-2-[5-amino-1-(5-O-phosphonato-beta-D-ribosyl)imidazole-4-carboxamido]succinate + ADP + phosphate ⇌ ATP + L-aspartate(1-) + 5-amino-1-(5-phosphonato-D-ribosyl)imidazole-4-carboxylate  (intracellular)
   Genes: Mkms_4648 or MetaCyc_GH4X_4695_MONOMER
   KEGG R04591

75. 5-carboxyamino-1-(5-phospho-D-ribosyl)imidazole carboxymutase (MNXR591_i), EC 5.4.99.18
   5-amino-1-(5-phosphonato-D-ribosyl)imidazole-4-carboxylate ⇌ 5-carboxylatoamino-1-(5-O-phosphonato-D-ribosyl)imidazole(3-)  (intracellular)
   Genes: Mkms_1316
   KEGG R07405

76. ATP:ADP phosphatransferase (MNXR883_i), EC 2.4.2.12, 2.7.4.6, 3.6.4.10
   ATP + ADP ⇌ ATP + ADP  (intracellular)
   Genes: Mkms_3625 or Mkms_0392 or Mkms_3101
   KEGG R00124

77. ATP:AMP phosphotransferase (MNXR479_i), EC 2.7.4.3
   AMP + ATP ⇌ 2 ADP  (intracellular)
   Genes: Mkms_1063 or MetaCyc_GH4X_1071_MONOMER
   KEGG R00127

78. ATP:adenosine 5'-phosphotransferase (MNXR486_i), EC 2.7.1.20, 2.7.1.74
   H(+) + AMP + ADP ⇌ adenosine + ATP  (intracellular)
   Genes: Mkms_3362 or MetaCyc_GH4X_3387_MONOMER
   KEGG R00185

79. Adenosine:phosphate alpha-D-ribosyltransferase (MNXR4522_i), EC 2.4.2.1, 2.4.2.28
   adenosine + phosphate ⇌ adenine + alpha-D-ribose 1-phosphate(2-)  (intracellular)
   Genes: Mkms_1261 or MetaCyc_GH4X_1269_MONOMER
   KEGG R01561

80. Deoxyadenosine:orthophosphate ribosyltransferase (MNXR4523_i), EC 2.4.2.1, 2.4.2.4
   adenine + 2-deoxy-alpha-D-ribose 1-phosphate(2-) ⇌ 2'-deoxyadenosine + phosphate  (intracellular)
   Genes: Mkms_1261
   KEGG R02557

81. Adenosine ribohydrolase (MNXR56080_i), EC 3.2.2.1, 3.2.2.7, 3.2.2.8
   H2O + adenosine ⇌ adenine + beta-D-ribose  (intracellular)
   Genes: Mkms_1261
   KEGG R01245

82. guanosine:phosphate alpha-D-ribosyltransferase (MNXR4524_i), EC 2.4.2.1, 2.4.2.15
   guanine + alpha-D-ribose 1-phosphate(2-) ⇌ guanosine + phosphate  (intracellular)
   Genes: Mkms_1261 or MetaCyc_GH4X_1269_MONOMER
   KEGG R02147

83. Adenosine 5'-monophosphate phosphohydrolase (MNXR3880_i), EC 3.1.3.1, 3.1.3.2, 3.1.3.31, 3.1.3.5, 3.1.3.6, 3.6.1.11, 3.6.1.5, 3.6.1.9
   adenosine + phosphate ⇌ AMP + H2O  (intracellular)
   Genes: Mkms_3362
   KEGG R00183

84. ATP:IDP phosphotransferase (MNXR55766_i), EC 2.7.4.6
   H(+) + ATP + IDP ⇌ ITP(3-) + ADP  (intracellular)
   Genes: Mkms_3625
   KEGG R00722

85. guanosine 3'-diphosphate 5'-triphosphate 5'-phosphohydrolase (MNXR55609_i), EC 3.6.1.11, 3.6.1.40
   2 H(+) + guanosine 3',5'-bis(diphosphate) + phosphate ⇌ H(+) + guanosine 3'-diphosphate 5'-triphosphate + H2O  (intracellular)
   Genes: Mkms_0677 or Mkms_4323
   KEGG R03409

86. ATP:GTP 3'-diphosphotransferase (MNXR55610_i), EC 2.7.6.5
   H(+) + AMP + guanosine 3'-diphosphate 5'-triphosphate ⇌ ATP + GTP  (intracellular)
   Genes: Mkms_2327 or MetaCyc_GH4X_2344_MONOMER
   KEGG R00429

87. ATP:dIDP phosphotransferase (MNXR55758_i), EC 2.7.4.6
   dIDP + ATP ⇌ dITP + ADP  (intracellular)
   Genes: Mkms_3625
   KEGG R03530

88. ATP phosphohydrolase (MNXR892_i), EC 3.6.3.6
   H2O + ATP ⇌ H(+) + ADP + phosphate  (intracellular)
   Genes: MetaCyc_GH4X_823_MONOMER or MetaCyc_GH4X_5860_MONOMER or MetaCyc_GH4X_166_MONOMER or MetaCyc_GH4X_493_MONOMER or MetaCyc_GH4X_851_MONOMER or MetaCyc_GH4X_2515_MONOMER or MetaCyc_GH4X_2600_MONOMER or MetaCyc_GH4X_3639_MONOMER or MetaCyc_GH4X_3833_MONOMER or MetaCyc_GH4X_4548_MONOMER or MetaCyc_GH4X_4890_MONOMER or MetaCyc_GH4X_4999_MONOMER or MetaCyc_GH4X_5310_MONOMER or MetaCyc_GH4X_609_MONOMER or MetaCyc_GH4X_3217_MONOMER or MetaCyc_GH4X_4904_MONOMER or MetaCyc_GH4X_1178_MONOMER
   KEGG R00086

89. 5-hydroxyisourate amidohydrolase (MNXR8375_i), EC 3.5.2.17
   H(+) + 5-hydroxy-2-oxo-4-ureido-2,5-dihydro-1H-imidazole-5-carboxylate ⇌ 5-hydroxyisouric acid + H2O  (intracellular)
   KEGG R06601